Metabolic pathways - Chryseobacterium sp. POL2 (part 1 of 3)
KEGG pathway chrp01100
Organism: Chryseobacterium sp. POL2 (Prokaryotes > Bacteria > Bacteroidota > Chryseobacterium)
Genes are placed on KEGG's reference pathway by orthology. The organism may not use every step.
Only part of this genome's gene assignments is listed here.
Class: Pathway map

Fatty acid biosynthesis, elongation (module M00083, complete in this genome):
1. Acetyl-[acyl-carrier protein] + Malonyl-[acyl-carrier protein] <=> Acetoacetyl-[acp]. Acetyl-[acyl-carrier protein] + Malonyl-[acyl-carrier protein] <=> Acetoacetyl-[acp] + CO2 + Acyl-carrier protein (R04355, EC 2.3.1.179). Catalysed by 3-oxoacyl-[acyl-carrier-protein] synthase II: fabF (G6R40_06995).
2. Acetoacetyl-[acp] <=> (3R)-3-Hydroxybutanoyl-[acyl-carrier protein]. (3R)-3-Hydroxybutanoyl-[acyl-carrier protein] + NADP+ <=> Acetoacetyl-[acp] + NADPH + H+ (R04533, EC 1.1.1.100). Catalysed by 3-oxoacyl-[acyl-carrier protein] reductase: fabG (G6R40_10340).
3. (3R)-3-Hydroxybutanoyl-[acyl-carrier protein] <=> But-2-enoyl-[acyl-carrier protein]. Reaction R04428.
4. But-2-enoyl-[acyl-carrier protein] <=> Butyryl-[acp]. Reaction R04429 or R04430.
5. Butyryl-[acp] + Malonyl-[acyl-carrier protein] <=> 3-Oxohexanoyl-[acp]. Butyryl-[acp] + Malonyl-[acyl-carrier protein] <=> 3-Oxohexanoyl-[acp] + CO2 + Acyl-carrier protein (R04952, EC 2.3.1.179). Catalysed by 3-oxoacyl-[acyl-carrier-protein] synthase II: fabF.
6. 3-Oxohexanoyl-[acp] <=> (3R)-3-Hydroxyhexanoyl-[acyl-carrier protein]. (3R)-3-Hydroxyhexanoyl-[acyl-carrier protein] + NADP+ <=> 3-Oxohexanoyl-[acp] + NADPH + H+ (R04953, EC 1.1.1.100). Catalysed by 3-oxoacyl-[acyl-carrier protein] reductase: fabG.
7. (3R)-3-Hydroxyhexanoyl-[acyl-carrier protein] <=> trans-Hex-2-enoyl-[acp]. Reaction R04954.
8. trans-Hex-2-enoyl-[acp] <=> Hexanoyl-[acp]. Reaction R04955 or R04956.
9. Hexanoyl-[acp] + Malonyl-[acyl-carrier protein] <=> 3-Oxooctanoyl-[acp]. Hexanoyl-[acp] + Malonyl-[acyl-carrier protein] <=> 3-Oxooctanoyl-[acp] + CO2 + Acyl-carrier protein (R04957, EC 2.3.1.179). Catalysed by 3-oxoacyl-[acyl-carrier-protein] synthase II: fabF.
10. 3-Oxooctanoyl-[acp] <=> (3R)-3-Hydroxyoctanoyl-[acyl-carrier protein]. (3R)-3-Hydroxyoctanoyl-[acyl-carrier protein] + NADP+ <=> 3-Oxooctanoyl-[acp] + NADPH + H+ (R04536, EC 1.1.1.100). Catalysed by 3-oxoacyl-[acyl-carrier protein] reductase: fabG.
11. (3R)-3-Hydroxyoctanoyl-[acyl-carrier protein] <=> trans-Oct-2-enoyl-[acp]. Reaction R04537.
12. trans-Oct-2-enoyl-[acp] <=> Octanoyl-[acp]. Reaction R04958 or R04959.
13. Octanoyl-[acp] + Malonyl-[acyl-carrier protein] <=> 3-Oxodecanoyl-[acp]. Octanoyl-[acp] + Malonyl-[acyl-carrier protein] <=> 3-Oxodecanoyl-[acp] + CO2 + Acyl-carrier protein (R04960, EC 2.3.1.179). Catalysed by 3-oxoacyl-[acyl-carrier-protein] synthase II: fabF.
14. 3-Oxodecanoyl-[acp] <=> (3R)-3-Hydroxydecanoyl-[acyl-carrier protein]. (3R)-3-Hydroxydecanoyl-[acyl-carrier protein] + NADP+ <=> 3-Oxodecanoyl-[acp] + NADPH (R04534, EC 1.1.1.100). Catalysed by 3-oxoacyl-[acyl-carrier protein] reductase: fabG.
15. (3R)-3-Hydroxydecanoyl-[acyl-carrier protein] <=> trans-Dec-2-enoyl-[acp]. Reaction R04535.
16. trans-Dec-2-enoyl-[acp] <=> Decanoyl-[acp]. Reaction R04961 or R04962.
17. Decanoyl-[acp] + Malonyl-[acyl-carrier protein] <=> 3-Oxododecanoyl-[acp]. Decanoyl-[acp] + Malonyl-[acyl-carrier protein] <=> 3-Oxododecanoyl-[acp] + CO2 + Acyl-carrier protein (R04963, EC 2.3.1.179). Catalysed by 3-oxoacyl-[acyl-carrier-protein] synthase II: fabF.
18. 3-Oxododecanoyl-[acp] <=> (3R)-3-Hydroxydodecanoyl-[acyl-carrier protein]. (3R)-3-Hydroxydodecanoyl-[acyl-carrier protein] + NADP+ <=> 3-Oxododecanoyl-[acp] + NADPH + H+ (R04964, EC 1.1.1.100). Catalysed by 3-oxoacyl-[acyl-carrier protein] reductase: fabG.
19. (3R)-3-Hydroxydodecanoyl-[acyl-carrier protein] <=> trans-Dodec-2-enoyl-[acp]. Reaction R04965.
20. trans-Dodec-2-enoyl-[acp] <=> Dodecanoyl-[acyl-carrier protein]. Reaction R04724 or R04725.
21. Dodecanoyl-[acyl-carrier protein] + Malonyl-[acyl-carrier protein] <=> 3-Oxotetradecanoyl-[acp]. Dodecanoyl-[acyl-carrier protein] + Malonyl-[acyl-carrier protein] <=> 3-Oxotetradecanoyl-[acp] + CO2 + Acyl-carrier protein (R04726, EC 2.3.1.179). Catalysed by 3-oxoacyl-[acyl-carrier-protein] synthase II: fabF.
22. 3-Oxotetradecanoyl-[acp] <=> (3R)-3-Hydroxytetradecanoyl-[acyl-carrier protein]. (3R)-3-Hydroxytetradecanoyl-[acyl-carrier protein] + NADP+ <=> 3-Oxotetradecanoyl-[acp] + NADPH + H+ (R04566, EC 1.1.1.100). Catalysed by 3-oxoacyl-[acyl-carrier protein] reductase: fabG.
23. (3R)-3-Hydroxytetradecanoyl-[acyl-carrier protein] <=> trans-Tetradec-2-enoyl-[acp]. Reaction R04568.
24. trans-Tetradec-2-enoyl-[acp] <=> Tetradecanoyl-[acp]. Reaction R04966 or R04967.
25. Tetradecanoyl-[acp] + Malonyl-[acyl-carrier protein] <=> 3-Oxohexadecanoyl-[acp]. Tetradecanoyl-[acp] + Malonyl-[acyl-carrier protein] <=> 3-Oxohexadecanoyl-[acp] + CO2 + Acyl-carrier protein (R04968, EC 2.3.1.179). Catalysed by 3-oxoacyl-[acyl-carrier-protein] synthase II: fabF.
26. 3-Oxohexadecanoyl-[acp] <=> (3R)-3-Hydroxypalmitoyl-[acyl-carrier protein]. (3R)-3-Hydroxypalmitoyl-[acyl-carrier protein] + NADP+ <=> 3-Oxohexadecanoyl-[acp] + NADPH + H+ (R04543, EC 1.1.1.100). Catalysed by 3-oxoacyl-[acyl-carrier protein] reductase: fabG.
27. (3R)-3-Hydroxypalmitoyl-[acyl-carrier protein] <=> trans-Hexadec-2-enoyl-[acp]. Reaction R04544.
28. trans-Hexadec-2-enoyl-[acp] <=> Hexadecanoyl-[acp]. Reaction R04969 or R04970.

Heme biosynthesis, plants and bacteria, glutamate => heme (module M00121, complete in this genome):
1. L-Glutamate <=> L-Glutamyl-tRNA(Glu). Reaction R05578.
2. L-Glutamyl-tRNA(Glu) <=> (S)-4-Amino-5-oxopentanoate. L-Glutamyl-tRNA(Glu) + NADPH + H+ <=> (S)-4-Amino-5-oxopentanoate + tRNA(Glu) + NADP+ (R04109, EC 1.2.1.70). Catalysed by glutamyl-tRNA reductase: hemA (G6R40_09420).
3. (S)-4-Amino-5-oxopentanoate <=> 5-Aminolevulinate. 5-Aminolevulinate <=> (S)-4-Amino-5-oxopentanoate (R02272, EC 5.4.3.8). Catalysed by glutamate-1-semialdehyde 2,1-aminomutase: hemL (G6R40_13135).
4. 5-Aminolevulinate <=> Porphobilinogen. 2 5-Aminolevulinate <=> Porphobilinogen + 2 H2O (R00036, EC 4.2.1.24). Catalysed by porphobilinogen synthase: hemB (G6R40_07065).
5. Porphobilinogen <=> Hydroxymethylbilane. 4 Porphobilinogen + H2O <=> Hydroxymethylbilane + 4 Ammonia (R00084, EC 2.5.1.61). Catalysed by hydroxymethylbilane synthase: hemC (G6R40_09425).
6. Hydroxymethylbilane <=> Uroporphyrinogen III. Hydroxymethylbilane <=> Uroporphyrinogen III + H2O (R03165, EC 4.2.1.75). Catalysed by uroporphyrinogen-III synthase: G6R40_09880.
7. Uroporphyrinogen III <=> Coproporphyrinogen III. Uroporphyrinogen III <=> Coproporphyrinogen III + 4 CO2 (R03197, EC 4.1.1.37). Catalysed by uroporphyrinogen decarboxylase: hemE (G6R40_09435).
8. Coproporphyrinogen III <=> Protoporphyrinogen IX. Coproporphyrinogen III + 2 S-Adenosyl-L-methionine <=> Protoporphyrinogen IX + 2 CO2 + 2 L-Methionine + 2 5'-Deoxyadenosine (R06895, EC 1.3.98.3). Catalysed by oxygen-independent coproporphyrinogen III oxidase: hemN (G6R40_14530).
9. Protoporphyrinogen IX <=> Protoporphyrin. Reaction R03222 or R09489 or R12605.
10. Protoporphyrin <=> Heme. Protoporphyrin + Fe2+ <=> Heme + 2 H+ (R00310, EC 4.98.1.1). Catalysed by protoporphyrin/coproporphyrin ferrochelatase: hemH (G6R40_11880).

De novo purine biosynthesis, PRPP + glutamine => IMP (module M00048, complete in this genome):
1. 5-Phospho-alpha-D-ribose 1-diphosphate + L-Glutamine <=> 5-Phosphoribosylamine. Reaction R01072.
2. 5-Phosphoribosylamine <=> 5'-Phosphoribosylglycinamide. ATP + 5-Phosphoribosylamine + Glycine <=> ADP + Orthophosphate + 5'-Phosphoribosylglycinamide (R04144, EC 6.3.4.13). Catalysed by phosphoribosylamine---glycine ligase: purD (G6R40_01540).
3. 5'-Phosphoribosylglycinamide <=> 5'-Phosphoribosyl-N-formylglycinamide. 10-Formyltetrahydrofolate + 5'-Phosphoribosylglycinamide <=> Tetrahydrofolate + 5'-Phosphoribosyl-N-formylglycinamide (R04325, EC 2.1.2.2). Catalysed by phosphoribosylglycinamide formyltransferase 1: purN (G6R40_01730).
4. 5'-Phosphoribosyl-N-formylglycinamide <=> 2-(Formamido)-N1-(5'-phosphoribosyl)acetamidine. Reaction R04463.
5. 2-(Formamido)-N1-(5'-phosphoribosyl)acetamidine <=> Aminoimidazole ribotide. Reaction R04208.
6. Aminoimidazole ribotide <=> 5-Carboxyamino-1-(5-phospho-D-ribosyl)imidazole. ATP + Aminoimidazole ribotide + HCO3- <=> ADP + Orthophosphate + 5-Carboxyamino-1-(5-phospho-D-ribosyl)imidazole (R07404, EC 6.3.4.18). Catalysed by 5-(carboxyamino)imidazole ribonucleotide synthase: G6R40_00460.
7. 5-Carboxyamino-1-(5-phospho-D-ribosyl)imidazole <=> 1-(5-Phospho-D-ribosyl)-5-amino-4-imidazolecarboxylate (R07405, EC 5.4.99.18). Catalysed by 5-(carboxyamino)imidazole ribonucleotide mutase: purE (G6R40_00535).
8. 1-(5-Phospho-D-ribosyl)-5-amino-4-imidazolecarboxylate <=> 1-(5'-Phosphoribosyl)-5-amino-4-(N-succinocarboxamide)-imidazole. Reaction R04591.
9. 1-(5'-Phosphoribosyl)-5-amino-4-(N-succinocarboxamide)-imidazole <=> 1-(5'-Phosphoribosyl)-5-amino-4-imidazolecarboxamide. 1-(5'-Phosphoribosyl)-5-amino-4-(N-succinocarboxamide)-imidazole <=> Fumarate + 1-(5'-Phosphoribosyl)-5-amino-4-imidazolecarboxamide (R04559, EC 4.3.2.2). Catalysed by adenylosuccinate lyase: G6R40_14155.
10. 1-(5'-Phosphoribosyl)-5-amino-4-imidazolecarboxamide <=> 1-(5'-Phosphoribosyl)-5-formamido-4-imidazolecarboxamide. 10-Formyltetrahydrofolate + 1-(5'-Phosphoribosyl)-5-amino-4-imidazolecarboxamide <=> Tetrahydrofolate + 1-(5'-Phosphoribosyl)-5-formamido-4-imidazolecarboxamide (R04560, EC 2.1.2.3). Catalysed by phosphoribosylaminoimidazolecarboxamide formyltransferase / IMP cyclohydrolase: purH (G6R40_01735).
11. 1-(5'-Phosphoribosyl)-5-formamido-4-imidazolecarboxamide <=> IMP. IMP + H2O <=> 1-(5'-Phosphoribosyl)-5-formamido-4-imidazolecarboxamide (R01127, EC 3.5.4.10). Catalysed by phosphoribosylaminoimidazolecarboxamide formyltransferase / IMP cyclohydrolase: purH.

Glycolysis (Embden-Meyerhof pathway), glucose => pyruvate (module M00001, complete in this genome):
1. alpha-D-Glucose <=> alpha-D-Glucose 6-phosphate. Reaction R01786 or R02189 or R09085.
2. alpha-D-Glucose 6-phosphate <=> D-Fructose 6-phosphate (R13199, EC 5.3.1.9). Catalysed by glucose-6-phosphate isomerase: pgi (G6R40_10950).
3. D-Fructose 6-phosphate <=> D-Fructose 1,6-bisphosphate. ATP + D-Fructose 6-phosphate <=> ADP + D-Fructose 1,6-bisphosphate (R00756, EC 2.7.1.11). Catalysed by 6-phosphofructokinase 1: pfkA (G6R40_03815).
4. D-Fructose 1,6-bisphosphate <=> Glycerone phosphate + D-Glyceraldehyde 3-phosphate (R01068, EC 4.1.2.13). Catalysed by fructose-bisphosphate aldolase, class II: fbaA (G6R40_10110).
5. Glycerone phosphate <=> D-Glyceraldehyde 3-phosphate. D-Glyceraldehyde 3-phosphate <=> Glycerone phosphate (R01015, EC 5.3.1.1). Catalysed by triosephosphate isomerase (TIM): G6R40_14265.
6. D-Glyceraldehyde 3-phosphate <=> 3-Phospho-D-glyceroyl phosphate. D-Glyceraldehyde 3-phosphate + Orthophosphate + NAD+ <=> 3-Phospho-D-glyceroyl phosphate + NADH + H+ (R01061, EC 1.2.1.12). Catalysed by glyceraldehyde 3-phosphate dehydrogenase (phosphorylating): gap (G6R40_03820).
7. 3-Phospho-D-glyceroyl phosphate <=> 3-Phospho-D-glycerate. Reaction R01512.
8. 3-Phospho-D-glycerate <=> 2-Phospho-D-glycerate. Reaction R01518.
9. 2-Phospho-D-glycerate <=> Phosphoenolpyruvate. 2-Phospho-D-glycerate <=> Phosphoenolpyruvate + H2O (R00658, EC 4.2.1.11). Catalysed by enolase 1/2/3: eno (G6R40_11235).
10. Phosphoenolpyruvate <=> Pyruvate. ATP + Pyruvate <=> ADP + Phosphoenolpyruvate (R00200, EC 2.7.1.40). Catalysed by pyruvate kinase: pyk (G6R40_06980).

Gluconeogenesis, oxaloacetate => fructose-6P (module M00003, complete in this genome):
1. Oxaloacetate <=> Phosphoenolpyruvate. ATP + Oxaloacetate <=> ADP + Phosphoenolpyruvate + CO2 (R00341, EC 4.1.1.49). Catalysed by phosphoenolpyruvate carboxykinase (ATP): pckA (G6R40_11210).
2. Phosphoenolpyruvate <=> 2-Phospho-D-glycerate. Reaction R00658 (eno), as in step 9 of module M00001.
3. 2-Phospho-D-glycerate <=> 3-Phospho-D-glycerate. Reaction R01518.
4. 3-Phospho-D-glycerate <=> 3-Phospho-D-glyceroyl phosphate. Reaction R01512.
5. 3-Phospho-D-glyceroyl phosphate <=> D-Glyceraldehyde 3-phosphate. Reaction R01061 (gap), as in step 6 of module M00001.
6. D-Glyceraldehyde 3-phosphate <=> Glycerone phosphate. Reaction R01015 (G6R40_14265), as in step 5 of module M00001.
7. Glycerone phosphate + D-Glyceraldehyde 3-phosphate <=> D-Fructose 1,6-bisphosphate. Reaction R01068 (fbaA), as in step 4 of module M00001.
8. D-Fructose 1,6-bisphosphate <=> D-Fructose 6-phosphate. D-Fructose 1,6-bisphosphate + H2O <=> D-Fructose 6-phosphate + Orthophosphate (R00762, EC 3.1.3.11). Catalysed by fructose-1,6-bisphosphatase I: fbp (G6R40_06475).

Guanine ribonucleotide biosynthesis, IMP => GDP,GTP (module M00050, complete in this genome):
1. IMP <=> Xanthosine 5'-phosphate. IMP + NAD+ + H2O <=> Xanthosine 5'-phosphate + NADH + H+ (R01130, EC 1.1.1.205). Catalysed by IMP dehydrogenase: guaB (G6R40_11905).
2. Xanthosine 5'-phosphate <=> GMP. ATP + Xanthosine 5'-phosphate + Ammonia <=> AMP + Diphosphate + GMP (R01230, EC 6.3.5.2). Catalysed by GMP synthase (glutamine-hydrolysing): guaA (G6R40_01545). Alternatively: ATP + Xanthosine 5'-phosphate + L-Glutamine + H2O <=> AMP + Diphosphate + GMP + L-Glutamate (R01231, EC 6.3.5.2). Catalysed by GMP synthase (glutamine-hydrolysing): guaA.
3. GMP <=> GDP. ATP + GMP <=> ADP + GDP (R00332, EC 2.7.4.8). Catalysed by guanylate kinase: gmk (G6R40_12675).
4. GDP <=> GTP. ATP + GDP <=> ADP + GTP (R00330, EC 2.7.4.6). Catalysed by nucleoside-diphosphate kinase: G6R40_14410.

NAD biosynthesis, aspartate => quinolinate => NAD (module M00115, complete in this genome):
1. L-Aspartate <=> Iminoaspartate. L-Aspartate + Oxygen <=> Iminoaspartate + Hydrogen peroxide (R00481, EC 1.4.3.16). Catalysed by L-aspartate oxidase: nadB (G6R40_10620).
2. Iminoaspartate <=> Quinolinate. Quinolinate + 2 H2O + Orthophosphate <=> Iminoaspartate + Glycerone phosphate (R04292, EC 2.5.1.72). Catalysed by quinolinate synthase: nadA (G6R40_12680).
3. Quinolinate <=> Nicotinate D-ribonucleotide. Nicotinate D-ribonucleotide + Diphosphate + CO2 <=> Quinolinate + 5-Phospho-alpha-D-ribose 1-diphosphate (R03348, EC 2.4.2.19). Catalysed by nicotinate-nucleotide pyrophosphorylase (carboxylating): nadC (G6R40_10625).
4. Nicotinate D-ribonucleotide <=> Deamino-NAD+. ATP + Nicotinate D-ribonucleotide <=> Diphosphate + Deamino-NAD+ (R03005, EC 2.7.7.18). Catalysed by nicotinate-nucleotide adenylyltransferase: G6R40_11310.
5. Deamino-NAD+ <=> NAD+. ATP + Deamino-NAD+ + Ammonia <=> AMP + Diphosphate + NAD+ (R00189, EC 6.3.1.5). Catalysed by NAD+ synthase: nadE (G6R40_14970).

Citrate cycle, second carbon oxidation, 2-oxoglutarate => oxaloacetate (module M00011, complete in this genome):
1. 2-Oxoglutarate + Enzyme N6-(lipoyl)lysine => [Dihydrolipoyllysine-residue succinyltransferase] S-succinyldihydrolipoyllysine. Reaction R00621 then R03316 or R01700.
2. [Dihydrolipoyllysine-residue succinyltransferase] S-succinyldihydrolipoyllysine => Succinyl-CoA + Enzyme N6-(dihydrolipoyl)lysine. Succinyl-CoA + Enzyme N6-(dihydrolipoyl)lysine <=> CoA + [Dihydrolipoyllysine-residue succinyltransferase] S-succinyldihydrolipoyllysine (R02570, EC 2.3.1.61). Catalysed by 2-oxoglutarate dehydrogenase E2 component (dihydrolipoamide succinyltransferase): G6R40_00860, odhB (G6R40_14175).
3. Enzyme N6-(dihydrolipoyl)lysine <=> Enzyme N6-(lipoyl)lysine. Enzyme N6-(dihydrolipoyl)lysine + NAD+ <=> Enzyme N6-(lipoyl)lysine + NADH + H+ (R07618, EC 1.8.1.4). Catalysed by dihydrolipoyl dehydrogenase: lpdA (G6R40_00940), lpdA (G6R40_01615).
4. Succinyl-CoA <=> Succinate. ATP + Succinate + CoA <=> ADP + Orthophosphate + Succinyl-CoA (R00405, EC 6.2.1.5). Catalysed by succinyl-CoA synthetase alpha subunit: sucD (G6R40_14875); succinyl-CoA synthetase beta subunit: sucC (G6R40_12520).
5. Succinate <=> Fumarate. Reaction R02164.
6. Fumarate <=> (S)-Malate. (S)-Malate <=> Fumarate + H2O (R01082, EC 4.2.1.2). Catalysed by fumarate hydratase, class II: fumC (G6R40_10580).
7. (S)-Malate <=> Oxaloacetate. (S)-Malate + Quinone <=> Oxaloacetate + Hydroquinone (R00361, EC 1.1.5.4). Catalysed by malate dehydrogenase (quinone): mqo (G6R40_12755).

Glyoxylate cycle (module M00012, complete in this genome):
1. Acetyl-CoA + Oxaloacetate <=> Citrate. Reaction R00351.
2. Citrate <=> cis-Aconitate. Citrate <=> cis-Aconitate + H2O (R01325, EC 4.2.1.3). Catalysed by aconitate hydratase 2 / 2-methylisocitrate dehydratase: G6R40_11750.
3. cis-Aconitate <=> Isocitrate. Isocitrate <=> cis-Aconitate + H2O (R01900, EC 4.2.1.3). Catalysed by aconitate hydratase 2 / 2-methylisocitrate dehydratase: G6R40_11750.
4. Isocitrate <=> Glyoxylate. Isocitrate <=> Succinate + Glyoxylate (R00479, EC 4.1.3.1). Catalysed by isocitrate/methylisocitrate lyase: aceA (G6R40_05780).
5. Acetyl-CoA + Glyoxylate <=> (S)-Malate. (S)-Malate + CoA <=> Acetyl-CoA + H2O + Glyoxylate (R00472, EC 2.3.3.9). Catalysed by malate synthase: aceB (G6R40_05785).
6. (S)-Malate <=> Oxaloacetate. Reaction R00342.

Pentose phosphate pathway, non-oxidative phase, fructose-6P => ribose-5P (module M00007, complete in this genome):
1. D-Fructose 6-phosphate + D-Glyceraldehyde 3-phosphate <=> D-Erythrose 4-phosphate + D-Xylulose 5-phosphate (R01067, EC 2.2.1.1). Catalysed by transketolase: G6R40_13155.
2. D-Erythrose 4-phosphate + D-Fructose 6-phosphate <=> Sedoheptulose 7-phosphate + D-Glyceraldehyde 3-phosphate. Sedoheptulose 7-phosphate + D-Glyceraldehyde 3-phosphate <=> D-Erythrose 4-phosphate + D-Fructose 6-phosphate (R08575, EC 2.2.1.2). Catalysed by transaldolase: fsa (G6R40_00360).
3. Sedoheptulose 7-phosphate + D-Glyceraldehyde 3-phosphate <=> D-Ribose 5-phosphate + D-Xylulose 5-phosphate (R01641, EC 2.2.1.1). Catalysed by transketolase: G6R40_13155.
4. D-Xylulose 5-phosphate <=> D-Ribulose 5-phosphate. Reaction R01529.
5. D-Ribulose 5-phosphate <=> D-Ribose 5-phosphate. D-Ribose 5-phosphate <=> D-Ribulose 5-phosphate (R01056, EC 5.3.1.6). Catalysed by ribose 5-phosphate isomerase B: rpiB (G6R40_10290).

Glycine cleavage system (module M00621, complete in this genome):
1. Glycine + Lipoylprotein <=> [Protein]-S8-aminomethyldihydrolipoyllysine + CO2 (R03425, EC 1.4.4.2). Catalysed by glycine cleavage system P protein (glycine dehydrogenase): gcvP (G6R40_01340).
2. [Protein]-S8-aminomethyldihydrolipoyllysine + Tetrahydrofolate <=> Dihydrolipoylprotein + 5,10-Methylenetetrahydrofolate + Ammonia (R04125, EC 2.1.2.10). Catalysed by glycine cleavage system T protein (aminomethyltransferase): gcvT (G6R40_01560).
3. Dihydrolipoylprotein <=> Lipoylprotein. Dihydrolipoylprotein + NAD+ <=> Lipoylprotein + NADH + H+ (R03815, EC 1.8.1.4). Catalysed by dihydrolipoyl dehydrogenase: lpdA.
4. From the substrate of step 2: Glycine + Tetrahydrofolate <=> Ammonia + 5,10-Methylenetetrahydrofolate. Glycine + Tetrahydrofolate + NAD+ <=> 5,10-Methylenetetrahydrofolate + Ammonia + CO2 + NADH + H+ (R01221, EC 1.4.1.27). Catalysed by glycine cleavage system P protein (glycine dehydrogenase): gcvP; dihydrolipoyl dehydrogenase: lpdA; glycine cleavage system T protein (aminomethyltransferase): gcvT; glycine cleavage system H protein: gcvH (G6R40_13495).

Lipoic acid biosynthesis, plants and bacteria, octanoyl-ACP => dihydrolipoyl-E2/H (module M00881, complete in this genome):
1. Octanoyl-[acp] <=> [Lipoyl-carrier protein E2]-N6-octanoyl-L-lysine. Octanoyl-[acp] + Lipoyl-carrier protein E2 <=> [Lipoyl-carrier protein E2]-N6-octanoyl-L-lysine + Acyl-carrier protein (R12427, EC 2.3.1.181). Catalysed by lipoyl(octanoyl) transferase: lipB (G6R40_00550).
2. [Lipoyl-carrier protein E2]-N6-octanoyl-L-lysine <=> Enzyme N6-(dihydrolipoyl)lysine. [Lipoyl-carrier protein E2]-N6-octanoyl-L-lysine + [Fe-S] cluster scaffold protein carrying a [4Fe-4S]2+ cluster + 2 S-Adenosyl-L-methionine + 2 Reduced [2Fe-2S] ferredoxin + 8 H+ <=> Enzyme N6-(dihydrolipoyl)lysine + [Fe-S] cluster scaffold protein + 2 Hydrogen sulfide + 4 Fe2+ + 2 L-Methionine + 2 5'-Deoxyadenosine + 2 Oxidized [2Fe-2S] ferredoxin (R12423, EC 2.8.1.8). Catalysed by lipoyl synthase: lipA (G6R40_05970).
3. From the substrate of step 1: Octanoyl-[acp] <=> [Glycine cleavage system H]-N6-octanoyl-L-lysine. Octanoyl-[acp] + Glycine cleavage system H <=> [Glycine cleavage system H]-N6-octanoyl-L-lysine + Acyl-carrier protein (R12428, EC 2.3.1.181). Catalysed by lipoyl(octanoyl) transferase: lipB.
4. [Glycine cleavage system H]-N6-octanoyl-L-lysine <=> Dihydrolipoylprotein. [Glycine cleavage system H]-N6-octanoyl-L-lysine + [Fe-S] cluster scaffold protein carrying a [4Fe-4S]2+ cluster + 2 S-Adenosyl-L-methionine + 2 Reduced [2Fe-2S] ferredoxin + 8 H+ <=> Dihydrolipoylprotein + [Fe-S] cluster scaffold protein + 2 Hydrogen sulfide + 4 Fe2+ + 2 L-Methionine + 2 5'-Deoxyadenosine + 2 Oxidized [2Fe-2S] ferredoxin (R12424, EC 2.8.1.8). Catalysed by lipoyl synthase: lipA.

C10-C20 isoprenoid biosynthesis, bacteria (module M00364, complete in this genome):
1. Dimethylallyl diphosphate + Isopentenyl diphosphate <=> Geranyl diphosphate. Dimethylallyl diphosphate + Isopentenyl diphosphate <=> Diphosphate + Geranyl diphosphate (R01658, EC 2.5.1.1). Catalysed by geranylgeranyl diphosphate synthase, type II: G6R40_05170.
2. Geranyl diphosphate + Isopentenyl diphosphate <=> trans,trans-Farnesyl diphosphate. Geranyl diphosphate + Isopentenyl diphosphate <=> Diphosphate + trans,trans-Farnesyl diphosphate (R02003, EC 2.5.1.10). Catalysed by geranylgeranyl diphosphate synthase, type II: G6R40_05170.
3. trans,trans-Farnesyl diphosphate + Isopentenyl diphosphate <=> Geranylgeranyl diphosphate. trans,trans-Farnesyl diphosphate + Isopentenyl diphosphate <=> Diphosphate + Geranylgeranyl diphosphate (R02061, EC 2.5.1.29). Catalysed by geranylgeranyl diphosphate synthase, type II: G6R40_05170.

dTDP-L-Rha biosynthesis, Glc-1P => dTDP-L-Rha (module M00793, complete in this genome):
1. D-Glucose 1-phosphate <=> dTDP-glucose. Reaction R02328.
2. dTDP-glucose <=> dTDP-4-oxo-6-deoxy-D-glucose. dTDP-glucose <=> dTDP-4-oxo-6-deoxy-D-glucose + H2O (R06513, EC 4.2.1.46). Catalysed by dTDP-glucose 4,6-dehydratase: rfbB (G6R40_11135).
3. dTDP-4-oxo-6-deoxy-D-glucose <=> dTDP-4-dehydro-beta-L-rhamnose (R06514, EC 5.1.3.13). Catalysed by dTDP-4-dehydrorhamnose 3,5-epimerase: rfbC (G6R40_05565).
4. dTDP-4-dehydro-beta-L-rhamnose <=> dTDP-L-rhamnose. dTDP-L-rhamnose + NADP+ <=> dTDP-4-dehydro-beta-L-rhamnose + NADPH + H+ (R02777, EC 1.1.1.133). Catalysed by dTDP-4-dehydrorhamnose reductase: rfbD (G6R40_11855).

Adenine ribonucleotide biosynthesis, IMP => ADP,ATP (module M00049, complete in this genome):
1. IMP <=> N6-(1,2-Dicarboxyethyl)-AMP. Reaction R01135.
2. N6-(1,2-Dicarboxyethyl)-AMP <=> AMP. N6-(1,2-Dicarboxyethyl)-AMP <=> Fumarate + AMP (R01083, EC 4.3.2.2). Catalysed by adenylosuccinate lyase: G6R40_14155.
3. AMP => ADP. Reaction R00127 or R00333.
4. ADP <=> ATP. ATP + NDP <=> ADP + Nucleoside triphosphate (R00331, EC 2.7.4.6). Catalysed by nucleoside-diphosphate kinase: G6R40_14410.

CMP-KDO biosynthesis, ribulose-5P => CMP-KDO (module M00063, complete in this genome):
1. D-Ribulose 5-phosphate <=> D-Arabinose 5-phosphate. Reaction R01530.
2. D-Arabinose 5-phosphate <=> 3-Deoxy-D-manno-octulosonate 8-phosphate. 3-Deoxy-D-manno-octulosonate 8-phosphate + Orthophosphate <=> Phosphoenolpyruvate + D-Arabinose 5-phosphate + H2O (R03254, EC 2.5.1.55). Catalysed by 2-dehydro-3-deoxyphosphooctonate aldolase (KDO 8-P synthase): kdsA (G6R40_00815).
3. 3-Deoxy-D-manno-octulosonate 8-phosphate <=> 3-Deoxy-D-manno-octulosonate. Reaction R03350.
4. 3-Deoxy-D-manno-octulosonate <=> CMP-3-deoxy-D-manno-octulosonate. CTP + 3-Deoxy-D-manno-octulosonate <=> Diphosphate + CMP-3-deoxy-D-manno-octulosonate (R03351, EC 2.7.7.38). Catalysed by 3-deoxy-manno-octulosonate cytidylyltransferase (CMP-KDO synthetase): kdsB (G6R40_04210).

GDP-Man biosynthesis, Fru-6P => GDP-Man (module M01000, complete in this genome):
1. D-Fructose 6-phosphate <=> D-Mannose 6-phosphate. Reaction R00772.
2. D-Mannose 6-phosphate <=> D-Mannose 1-phosphate (R01818, EC 5.4.2.8). Catalysed by phosphomannomutase: glmM (G6R40_11550).
3. D-Mannose 1-phosphate <=> GDP-mannose. GTP + D-Mannose 1-phosphate <=> Diphosphate + GDP-mannose (R00885, EC 2.7.7.13). Catalysed by mannose-1-phosphate guanylyltransferase: G6R40_10080.

Tetrahydrobiopterin biosynthesis, GTP => BH4 (module M00842, partly present):
1. GTP <=> Formamidopyrimidine nucleoside triphosphate. GTP + H2O <=> Formamidopyrimidine nucleoside triphosphate (R00428, EC 3.5.4.16). Catalysed by GTP cyclohydrolase IA: folE (G6R40_07005).
2. Formamidopyrimidine nucleoside triphosphate <=> 2,5-Diaminopyrimidine nucleoside triphosphate. Formamidopyrimidine nucleoside triphosphate + H2O <=> 2,5-Diaminopyrimidine nucleoside triphosphate + Formate (R05046, EC 3.5.4.16). Catalysed by GTP cyclohydrolase IA: folE.
3. 2,5-Diaminopyrimidine nucleoside triphosphate <=> 2,5-Diamino-6-(5'-triphosphoryl-3',4'-trihydroxy-2'-oxopentyl)-amino-4-oxopyrimidine (R05048, EC 3.5.4.16). Catalysed by GTP cyclohydrolase IA: folE.
4. 2,5-Diamino-6-(5'-triphosphoryl-3',4'-trihydroxy-2'-oxopentyl)-amino-4-oxopyrimidine <=> 7,8-Dihydroneopterin 3'-triphosphate. 7,8-Dihydroneopterin 3'-triphosphate + H2O <=> 2,5-Diamino-6-(5'-triphosphoryl-3',4'-trihydroxy-2'-oxopentyl)-amino-4-oxopyrimidine (R04639, EC 3.5.4.16). Catalysed by GTP cyclohydrolase IA: folE.
